One subsystem of Gut microbiome atlas model msp_0457, a genome-scale metabolic model of Faecalibacterium prausnitzii 9 (metagenomic species pangenome msp_0457): 11 reactions.
The model file names no subsystems; reactions are grouped by the subsystem or pathway that their identifiers have in BiGG, VMH, KEGG or MetaCyc, so a group may be only a fragment of its pathway.

1. Glycerol:NAD+ oxidoreductase, EC 1.1.1.1, 1.1.1.2, 1.1.1.21, 1.1.1.72
   NADH + H+ + D-Glyceraldehyde -> NAD + Glycerol  (cytosol)

2. ATP:glycerol 3-phosphotransferase, EC 2.7.1.30
   ATP + Glycerol -> ADP + Glycerol-3-phosphate  (cytosol)

3. acyl-CoA:sn-glycerol-3-phosphate 1-O-acyltransferase, EC 2.3.1.15
   Glycerol-3-phosphate + Acyl-CoA -> CoA + 1-Acyl-sn-glycerol 3-phosphate  (cytosol)

4. 1-acylglycerol-3-phosphate O-acyltransferase, EC 2.3.1.51
   1-Acyl-sn-glycerol 3-phosphate + Acyl-CoA -> CoA + 1,2-diacyl-sn-glycerol 3-phosphate  (cytosol)

5. Glycerol:NADP+ oxidoreductase, EC 1.1.1.1, 1.1.1.2, 1.1.1.21, 1.1.1.72
   NADPH + H+ + D-Glyceraldehyde -> NADP + Glycerol  (cytosol)

6. Glycerol-ester acylhydrolase, EC 3.1.1.23, 3.1.1.79
   H2O + Glyceride -> Carboxylic acid + H+ + Glycerol  (cytosol)

7. ATP:1,2-diacylglycerol 3-phosphotransferase, EC 2.7.1.107
   ATP + 1,2-Diacyl-sn-glycerol -> ADP + 1,2-diacyl-sn-glycerol 3-phosphate  (cytosol)

8. UDPglucose:1,2-diacylglycerol 3-D-glucosyltransferase, EC 2.4.1.157
   UDP-glucose + 1,2-Diacyl-sn-glycerol <-> UDP + Glcbeta1->3acyl2Gro  (cytosol)

9. Diglucosyl diacylglycerol synthase, EC 2.4.1.-
   UDP-glucose + Glcbeta1->3acyl2Gro <-> UDP + Diglucosyl-diacylglycerol  (cytosol)

10. UDP-sulfoquinovose:diacylglycerol alpha-D-sulfoquinovosyltransferase, EC 2.4.1.-
   UDP-6-sulfoquinovose + 1,2-Diacyl-sn-glycerol <-> UDP + SQDG  (cytosol)

11. Digalactosyl-diacylglycerol galactohydrolase, EC 3.2.1.22
   H2O + DGDG -> Galactose + MGDG  (cytosol)

Subsystem: Glycerolipid metabolism